Organism: Escherichia coli APEC O1
Category: Metabolite Pathway / Metabolic

Summary
The sulfur metabolism pathway starts in three possible ways. The first is the uptake of sulfate through an active transport reaction via a sulfate transport system containing an ATP-binding protein which hydrolyses ATP. Sulfate is converted by the sulfate adenylyltransferase enzymatic complex to adenosine phosphosulfate through the addition of adenine from a molecule of ATP, along with one phosphate group. Adenosine phosphosulfate is further converted to phoaphoadenosine phosphosulfate through an ATP hydrolysis and dehydrogenation reaction by the adenylyl-sulfate kinase. Phoaphoadenosine phosphosulfate is finally dehydrogenated and converted to sulfite by phosphoadenosine phosphosulfate reductase. This reaction requires magnesium, and adenosine 3',5'-diphosphate is the bi-product. A thioredoxin is also oxidized. Sulfite can also be produced from the dehydrogenation of cyanide along with the conversion of thiosulfate to thiocyanate by the thiosulfate sulfurtransferase enzymatic complex. Sulfite next undergoes a series of reactions that lead to the production of pyruvic acid, which is a precursor for pathways such as gluconeogenesis. The first reaction in this series is the conversion of sulfite to hydrogen sulfide through hygrogenation and the deoxygenation of sulfite to form a water molecule. The reaction is catalyzed by the sulfite reductase [NADPH] flavoprotein alpha and beta components. Siroheme, 4Fe-4S, flavin mononucleotide, and FAD function as cofactors or prosthetic groups. Hydrogen sulfide next undergoes dehydrogenation in a reversible reaction to form L-Cysteine and acetic acid, via the cysteine synthase complex and the coenzyme pyridoxal 5'-phosphate. L-Cysteine is dehydrogenated and converted to 2-aminoacrylic acid (a bronsted acid) and hydrogen sulfide(which may be reused) by a larger enzymatic complex composed of cysteine synthase A/B, protein malY, cystathionine-β-lyase, and tryptophanase, along with the coenzyme pyridoxal 5'-phosphate. 2-aminoacrylic acid isomerizes to 2-iminopropanoate, which along with a water molecule and a hydrogen ion is lastly converted to pyruvic acid and ammonium in a spontaneous fashion. The second possible initial starting point for sulfur metabolism is the import of taurine(an alternate sulfur source) into the cytoplasm via the taurine ABC transporter complex. Taurine, oxoglutaric acid, and oxygen are converted to sulfite by the alpha-ketoglutarate-dependent taurine dioxygenase. Carbon dioxide, succinic acid, and aminoacetaldehyde are bi-products of this reaction. Sulfite next enters pyruvic acid synthesis as already described. The third variant of sulfur metabolism starts with the import of an alkyl sulfate, in this case 1-butanesulfonate, into the cytoplasm via an aliphatic sulfonate ABC transporter complex which hydrolyses ATP. 1-butanesulfonate is dehydrogenated and along with oxygen is converted to sulfite and betaine aldehyde by the FMNH2-dependent alkanesulfonate monooxygenase enzyme. Water and flavin mononucleotide(which is used in a subsequent reaction as a prosthetic group) are also produced. Sulfite is next converted to pyruvic acid by the process already described.

References
PMID 2185135, PMID 1316900, PMID 9278503, PMID 16738553, PMID 1332767, PMID 8955387, PMID 3045764, PMID 1712397, PMID 9097039, PMID 14672665, PMID 7982894, PMID 9205837

Pathway: Sulfur Metabolism (Butanesulfonate) (SMP0440715)